Path2Models BMID000000141543: Pentose and glucuronate interconversions
Organism: Pelodictyon luteolum (strain DSM 273)
3 reactions and 5 genes.
The model assigns no subsystems; reactions are grouped by the KEGG pathway of their KEGG reaction, so a group may be only a fragment of its pathway. Arrows are two-way because the pipeline did not curate directions.

1. D-Ribulose-5-phosphate 3-epimerase (MNXR4653_i), EC 5.1.3.1
   D-xylulose 5-phosphate(2-) ⇌ D-ribulose 5-phosphate(2-)  (intracellular)
   Genes: Plut_1649 or MetaCyc_GHDM_1654_MONOMER
   KEGG R01529

2. UDP-glucose:NAD+ 6-oxidoreductase (MNXR24865_i), EC 1.1.1.22
   H2O + UDP-D-glucose(2-) + 2 NAD(+) ⇌ 3 H(+) + 2 NADH(2-) + UDP-alpha-D-glucuronate(3-)  (intracellular)
   Genes: Plut_0956 or MetaCyc_GHDM_962_MONOMER
   KEGG R00286

3. UTP:alpha-D-glucose-1-phosphate uridylyltransferase (MNXR37123_i), EC 2.7.7.9
   H(+) + diphosphate(3-) + UDP-D-glucose(2-) ⇌ H(+) + UTP (3-) + alpha-D-glucose 1-phosphate(2-)  (intracellular)
   Genes: MetaCyc_GHDM_427_MONOMER
   KEGG R00289